One subsystem of Lactobacillus rhamnosus strain Lrh18 (Tjmoutinho/Lactobacillus), a genome-scale metabolic model of Lacticaseibacillus rhamnosus: 3 reactions and 4 genes.
The model file names no subsystems; reactions are grouped by the subsystem or pathway that their identifiers have in BiGG, VMH, KEGG or MetaCyc, so a group may be only a fragment of its pathway.

reaction | equation | compartment | EC | gene rule | PMID
(R)-Acetoin racemase | ACTN <-> (S)-Acetoin | cytosol | 5.1.2.4 | 47715_._164_._peg_._2035 or 47715_._164_._peg_._2880 | -
rxn02527 | NADH + H+ + Butanal <-> NAD + n-Butanol | cytosol | 1.1.1.- | 47715_._164_._peg_._1544 | -
Acetoacetate:CoA ligase (AMP-forming) | ATP + CoA + Acetoacetate -> PPi + AMP + H+ + Acetoacetyl-CoA | cytosol | 6.2.1.16 | 47715_._164_._peg_._581 | -

Genes: 47715_._164_._peg_._2035, 47715_._164_._peg_._2880, 47715_._164_._peg_._1544, 47715_._164_._peg_._581

Subsystem: Butanoate metabolism